NAD metabolism in Staphylococcus aureus M0200
Subsystem of AGORA2 Staphylococcus aureus M0200, a genome-scale metabolic model of Staphylococcus aureus M0200, version 2.01. It holds 10 reactions and 8 genes.

1. NAD Kinase, EC 2.7.1.23
   ATP + Nicotinamide adenine dinucleotide -> ADP + proton + Nicotinamide adenine dinucleotide phosphate  (cytosol)
   Genes: UGC_RS12405

2. NAD kinase (dTTP), EC 2.7.1.23
   dTTP + Nicotinamide adenine dinucleotide -> dTDP + proton + Nicotinamide adenine dinucleotide phosphate  (cytosol)
   Genes: UGC_RS12405

3. Purine-Nucleoside Phosphorylase, EC 2.4.2.-, 2.4.2.1
   hydrogenphosphate + N-Ribosylnicotinamide <-> proton + Nicotinamide + alpha-D-Ribose 1-phosphate  (cytosol)
   Genes: UGC_RS04545 or UGC_RS08040

4. nicotinamidase, EC 3.5.1.19
   Water + Nicotinamide -> Nicotinate + Ammonium  (cytosol)
   Genes: UGC_RS17360

5. NAPRTase, EC 2.4.2.11
   proton + Nicotinate + 5-Phospho-alpha-D-ribose 1-diphosphate -> Nicotinate D-ribonucleotide + Diphosphate  (cytosol)
   Genes: UGC_RS17275

6. Nicotinate-Nucleotide Adenylyltransferase, EC 2.7.7.1, 2.7.7.18
   ATP + proton + Nicotinate D-ribonucleotide -> Deamino-NAD+ + Diphosphate  (cytosol)
   Genes: 1158514.3.1171_4.peg

7. NAD synthase (nh3), EC 6.3.1.5, 6.3.5.1
   ATP + Deamino-NAD+ + Ammonium -> AMP + proton + Nicotinamide adenine dinucleotide + Diphosphate  (cytosol)
   Genes: 1158514.3.1479.peg

8. Nicotinate-nucleotide dimethylbenzimidazole phosphoribosyltransferase, EC 2.4.2.21
   5,6-Dimethylbenzimidazole + Nicotinate D-ribonucleotide -> N1-(5-Phospho-alpha-D-ribosyl)-5,6-dimethylbenzimidazole + proton + Nicotinate  (cytosol)

9. nucleotide phosphatase, EC 2.4.2.1
   proton + Nicotinate + alpha-D-Ribose 1-phosphate <-> Nicotinate D-ribonucleoside + hydrogenphosphate  (cytosol)
   Genes: UGC_RS04545 or UGC_RS08040

10. Nicotinate D-Ribonucleotide Phosphohydrolase, EC 3.1.3.-, 3.1.3.5
   Water + Nicotinate D-ribonucleotide -> Nicotinate D-ribonucleoside + hydrogenphosphate  (cytosol)
   Genes: UGC_RS07535

Genes: UGC_RS12405, 1158514.3.1479.peg, UGC_RS17275, UGC_RS17360, 1158514.3.1171_4.peg, UGC_RS04545, UGC_RS08040, UGC_RS07535